Biosynthesis of secondary metabolites - Alligator sinensis (Chinese alligator) (part 2 of 3)
KEGG pathway asn01110
Organism: Alligator sinensis (Chinese alligator) (Eukaryotes > Animals > Reptiles > Crocodylia)
Derived from the reference map by orthology, which does not show that the pathway is active here.

## Further reactions
* Pyruvate <=> Phosphoenolpyruvate. ATP + Pyruvate <=> ADP + Phosphoenolpyruvate (R00200, EC 2.7.1.40). Catalysed by pyruvate kinase: PKM (102374590); pyruvate kinase isozymes R/L: PKLR (102373250).
* Pyruvate <=> Acetyl-CoA. Pyruvate + CoA + NAD+ <=> Acetyl-CoA + CO2 + NADH + H+ (R00209, EC 1.2.1.104). Catalysed by pyruvate dehydrogenase E1 component subunit alpha: PDHA1 (102368429); pyruvate dehydrogenase E1 component subunit beta: PDHB (102383344); dihydrolipoyl dehydrogenase: DLD; pyruvate dehydrogenase E2 component (dihydrolipoyllysine-residue acetyltransferase): DLAT (102374900).
* Oxaloacetate <=> Phosphoenolpyruvate. GTP + Oxaloacetate <=> GDP + Phosphoenolpyruvate + CO2 (R00431, EC 4.1.1.32). Catalysed by phosphoenolpyruvate carboxykinase (GTP): PCK1 (102377413), PCK2 (102384985).
* Oxaloacetate <=> Phosphoenolpyruvate. ITP + Oxaloacetate <=> IDP + Phosphoenolpyruvate + CO2 (R00726, EC 4.1.1.32). Catalysed by phosphoenolpyruvate carboxykinase (GTP): PCK1, PCK2.
* Sinapyl alcohol <=> Syringyl lignin (R03919, EC 1.11.1.7). Catalysed by peroxiredoxin 6: PRDX6 (102385375).
* 3,4-Dihydroxy-L-phenylalanine <=> Dopamine. 3,4-Dihydroxy-L-phenylalanine <=> Dopamine + CO2 (R02080, EC 4.1.1.28). Catalysed by aromatic-L-amino-acid/L-tryptophan decarboxylase: DDC.
* Dopamine <=> 3,4-Dihydroxyphenylacetaldehyde. Dopamine + H2O + Oxygen <=> 3,4-Dihydroxyphenylacetaldehyde + Ammonia + Hydrogen peroxide (R04300, EC 1.4.3.21, 1.4.3.4). Catalysed by monoamine oxidase: MAOA (102369090), 102375827; primary-amine oxidase: 102370307, 102370538, 102381970, 102386770.
* L-Tyrosine <=> 3-(4-Hydroxyphenyl)pyruvate. L-Tyrosine + H2O + Oxygen <=> 3-(4-Hydroxyphenyl)pyruvate + Ammonia + Hydrogen peroxide (R00729, EC 1.4.3.2). Catalysed by L-amino-acid oxidase: 102368180, 102384151, 102384392.
* L-Tyrosine <=> 3,4-Dihydroxy-L-phenylalanine. L-Tyrosine + Oxygen <=> 3,4-Dihydroxy-L-phenylalanine + H2O (R00731, EC 1.14.18.1). Catalysed by tyrosinase: TYR (102385049).
* L-Tyrosine <=> 3-(4-Hydroxyphenyl)pyruvate. L-Tyrosine + 2-Oxoglutarate <=> 3-(4-Hydroxyphenyl)pyruvate + L-Glutamate (R00734, EC 2.6.1.1, 2.6.1.5). Catalysed by tyrosine aminotransferase: TAT; aspartate aminotransferase, cytoplasmic: GOT1L1, GOT1; aspartate aminotransferase, mitochondrial: GOT2.
* L-Tyrosine <=> Tyramine. L-Tyrosine <=> Tyramine + CO2 (R00736, EC 4.1.1.28). Catalysed by aromatic-L-amino-acid/L-tryptophan decarboxylase: DDC.
* Tyramine <=> Dopamine. Tyramine + Oxygen + NADH + H+ <=> Dopamine + NAD+ + H2O (R02383, EC 1.14.18.1). Catalysed by tyrosinase: TYR.
* L-Tyrosine <=> 3,4-Dihydroxy-L-phenylalanine. L-Tyrosine + Tetrahydrobiopterin + Oxygen <=> 3,4-Dihydroxy-L-phenylalanine + 4a-Hydroxytetrahydrobiopterin (R07212, EC 1.14.16.2). Catalysed by tyrosine 3-monooxygenase: TH (102378400), 102381461.
* Coniferyl alcohol <=> Guaiacyl lignin (R02596, EC 1.11.1.7). Catalysed by peroxiredoxin 6: PRDX6.
* 4-Coumaryl alcohol <=> p-Hydroxyphenyl lignin (R04007, EC 1.11.1.7). Catalysed by peroxiredoxin 6: PRDX6.
* Dimethylallyl diphosphate <=> tRNA containing 6-isopentenyladenosine. Dimethylallyl diphosphate + tRNA adenine <=> Diphosphate + tRNA containing 6-isopentenyladenosine (R01122, EC 2.5.1.75). Catalysed by tRNA dimethylallyltransferase: TRIT1 (102384758).
* Menaquinone <=> Menaquinol. Menaquinone + H+ + NADH <=> Menaquinol + NAD+ (R02964, EC 1.6.5.2). Catalysed by NAD(P)H dehydrogenase (quinone): NQO1 (102371661).
* Menaquinol <=> 2,3-Epoxymenaquinone. 2,3-Epoxymenaquinone + Gla protein + H2O <=> Menaquinol + Gla protein precursor + CO2 + Oxygen (R09991, EC 4.1.1.90). Catalysed by vitamin K-dependent gamma-carboxylase: GGCX (102383382).
* Menaquinone <=> 2,3-Epoxymenaquinone. 2,3-Epoxymenaquinone + Dithiothreitol <=> Menaquinone + Oxidized dithiothreitol + H2O (R09992, EC 1.17.4.4). Catalysed by vitamin-K-epoxide reductase (warfarin-sensitive): VKORC1L1 (102373007), VKORC1 (112548693).
* Phylloquinol <=> Phylloquinone. Phylloquinone + NADH + H+ <=> Phylloquinol + NAD+ (R03816, EC 1.6.5.2). Catalysed by NAD(P)H dehydrogenase (quinone): NQO1.
* Phylloquinone <=> Vitamin K1 epoxide. Phylloquinone + Oxidized dithiothreitol + H2O <=> Vitamin K1 epoxide + Dithiothreitol (R03511, EC 1.17.4.4). Catalysed by vitamin-K-epoxide reductase (warfarin-sensitive): VKORC1L1, VKORC1.
* Phylloquinol <=> Vitamin K1 epoxide. Gla protein + Vitamin K1 epoxide + H2O <=> Gla protein precursor + Phylloquinol + CO2 + Oxygen (R05144, EC 4.1.1.90). Catalysed by vitamin K-dependent gamma-carboxylase: GGCX.
* L-Histidine <=> Histamine. L-Histidine <=> Histamine + CO2 (R01167, EC 4.1.1.22). Catalysed by histidine decarboxylase: HDC (102388705).
* 2-Oxoglutarate <=> Succinyl-CoA. 2-Oxoglutarate + CoA + NAD+ <=> Succinyl-CoA + CO2 + NADH + H+ (R08549, EC 1.2.1.105). Catalysed by 2-oxoglutarate dehydrogenase E1 component: OGDHL (102372743), OGDH (102386216); dihydrolipoyl dehydrogenase: DLD; 2-oxoglutarate dehydrogenase E2 component (dihydrolipoamide succinyltransferase): DLST (102373770).
* L-Glutamate <=> L-Glutamyl 5-phosphate. ATP + L-Glutamate <=> ADP + L-Glutamyl 5-phosphate (R00239, EC 2.7.2.11). Catalysed by delta-1-pyrroline-5-carboxylate synthetase: ALDH18A1 (102372617).
* L-Glutamate <=> N-Acetyl-L-glutamate. Acetyl-CoA + L-Glutamate <=> CoA + N-Acetyl-L-glutamate (R00259, EC 2.3.1.1). Catalysed by N-acetylglutamate synthase: NAGS (102386490).
* Uroporphyrinogen I <=> Coproporphyrinogen I. Uroporphyrinogen I <=> Coproporphyrinogen I + 4 CO2 (R04972, EC 4.1.1.37). Catalysed by uroporphyrinogen decarboxylase: UROD.
* Coproporphyrinogen III <=> Coproporphyrin III. Coproporphyrinogen III + 3 Oxygen <=> Coproporphyrin III + 3 Hydrogen peroxide (R04178, EC 1.3.3.15). Catalysed by protoporphyrinogen/coproporphyrinogen III oxidase: PPOX.
* Heme <=> Biliverdin. Heme + 3 [Reduced NADPH---hemoprotein reductase] + 3 Oxygen <=> Biliverdin + CO + Fe2+ + 3 [Oxidized NADPH---hemoprotein reductase] + 3 H2O (R00311, EC 1.14.14.18). Catalysed by heme oxygenase 1: HMOX1 (102373399); heme oxygenase 2: HMOX2 (102368811).
* Heme <=> Heme O. Heme + H2O + trans,trans-Farnesyl diphosphate <=> Heme O + Diphosphate (R07411, EC 2.5.1.141). Catalysed by heme o synthase: 102373916, 102382988.
* Heme O <=> Heme A. Heme O + H2O + 2 Acceptor <=> Heme A + 2 Reduced acceptor (R07412, EC 1.17.99.9). Catalysed by heme a synthase: COX15 (102378894).
* 3-Phospho-D-glycerate <=> 3-Phospho-D-glyceroyl phosphate. ATP + 3-Phospho-D-glycerate <=> ADP + 3-Phospho-D-glyceroyl phosphate (R01512, EC 2.7.2.3). Catalysed by phosphoglycerate kinase: PGK1 (102381075).
* 3-Phospho-D-glycerate <=> 3-Phosphonooxypyruvate. 3-Phospho-D-glycerate + NAD+ <=> 3-Phosphonooxypyruvate + NADH + H+ (R01513, EC 1.1.1.95). Catalysed by D-3-phosphoglycerate dehydrogenase / 2-oxoglutarate reductase: PHGDH (102385860).
* L-Serine <=> Pyruvate. L-Serine <=> Pyruvate + Ammonia (R00220, EC 4.3.1.17, 4.3.1.19). Catalysed by threonine dehydratase: 102368673; L-serine/L-threonine ammonia-lyase: SDSL (102384566), 102384829.
* L-Serine <=> O-Phospho-L-serine. O-Phospho-L-serine + H2O <=> L-Serine + Orthophosphate (R00582, EC 3.1.3.3). Catalysed by phosphoserine phosphatase: PSPH (102371338).
* O-Phospho-L-serine <=> 3-Phosphonooxypyruvate. O-Phospho-L-serine + 2-Oxoglutarate <=> 3-Phosphonooxypyruvate + L-Glutamate (R04173, EC 2.6.1.52). Catalysed by phosphoserine aminotransferase: PSAT1 (102388631).
* L-Serine <=> L-Cysteine. L-Serine + Hydrogen sulfide <=> L-Cysteine + H2O (R00891, EC 4.2.1.22). Catalysed by cystathionine beta-synthase: 102379548, 102382178.
* L-Serine <=> L-Cystathionine. L-Serine + L-Homocysteine <=> L-Cystathionine + H2O (R01290, EC 4.2.1.22). Catalysed by cystathionine beta-synthase: 102379548, 102382178.
* L-Cystathionine <=> L-Cysteine. L-Cystathionine + H2O <=> L-Cysteine + Ammonia + 2-Oxobutanoate (R01001, EC 4.4.1.1). Catalysed by cystathionine gamma-lyase: CTH (102369692).
* L-Cystathionine <=> L-Homocysteine. L-Cystathionine + H2O <=> L-Homocysteine + Ammonia + Pyruvate (R01286, EC 4.4.1.13). Catalysed by kynurenine---oxoglutarate transaminase / cysteine-S-conjugate beta-lyase / glutamine---phenylpyruvate transaminase: KYAT3 (102377511), KYAT1 (102381063).
* L-Homocysteine <=> L-Methionine. 5-Methyltetrahydrofolate + L-Homocysteine <=> Tetrahydrofolate + L-Methionine (R00946, EC 2.1.1.13). Catalysed by 5-methyltetrahydrofolate--homocysteine methyltransferase: MTR (102376750).
* 2-Oxo-5-methylthiopentanoic acid <=> Homomethionine. 2-Oxo-5-methylthiopentanoic acid + L-Amino acid <=> Homomethionine + 2-Oxo acid (R08622, EC 2.6.1.-). Catalysed by branched-chain amino acid aminotransferase: BCAT1, BCAT2.
* L-Homocysteine <=> L-Methionine. Betaine + L-Homocysteine <=> N,N-Dimethylglycine + L-Methionine (R02821, EC 2.1.1.5). Catalysed by betaine-homocysteine S-methyltransferase: 102378363.
* D-Glycerate <=> 2-Phospho-D-glycerate. D-Glycerate + ATP <=> 2-Phospho-D-glycerate + ADP (R08572, EC 2.7.1.165). Catalysed by glycerate 2-kinase: GLYCTK (102386440).
* 2-Phospho-D-glycerate <=> Phosphoenolpyruvate. 2-Phospho-D-glycerate <=> Phosphoenolpyruvate + H2O (R00658, EC 4.2.1.11). Catalysed by enolase 1/2/3: ENO1 (102369082), ENO2 (102375418), 102378235; enolase 4: 102380065, ENO4 (102385422).
* 2-Phospho-D-glycerate <=> 3-Phospho-D-glycerate (R01518, EC 5.4.2.11). Catalysed by 2,3-bisphosphoglycerate-dependent phosphoglycerate mutase: PGAM1 (102383822), PGAM2 (102385468); bisphosphoglycerate/phosphoglycerate mutase: BPGM (102373803).
* Ammonia <=> L-Glutamine. L-Glutamine + H2O <=> L-Glutamate + Ammonia (R00256, EC 3.5.1.2, 6.3.5.5). Catalysed by glutaminase: GLS (102378007); carbamoyl-phosphate synthase / aspartate carbamoyltransferase / dihydroorotase: CAD.
* L-Proline <=> (S)-1-Pyrroline-5-carboxylate. L-Proline + NAD+ <=> (S)-1-Pyrroline-5-carboxylate + NADH + H+ (R01248, EC 1.5.1.2). Catalysed by pyrroline-5-carboxylate reductase: PYCR3 (102369410), PYCR1 (102385405).
* L-Proline <=> (S)-1-Pyrroline-5-carboxylate. L-Proline + NADP+ <=> (S)-1-Pyrroline-5-carboxylate + NADPH + H+ (R01251, EC 1.5.1.2). Catalysed by pyrroline-5-carboxylate reductase: PYCR3, PYCR1.
* L-Proline <=> (S)-1-Pyrroline-5-carboxylate. L-Proline + Quinone <=> (S)-1-Pyrroline-5-carboxylate + Hydroquinone (R01253, EC 1.5.5.2). Catalysed by proline dehydrogenase: 102385125.
* ATP + Glycerol <=> ADP + sn-Glycerol 3-phosphate (R00847, EC 2.7.1.30). Catalysed by glycerol kinase: GK (102372959).
* ATP + Glycerone <=> ADP + Glycerone phosphate (R01011, EC 2.7.1.29). Catalysed by triose/dihydroxyacetone kinase / FAD-AMP lyase (cyclizing): TKFC (102380822).
* ADP <=> ATP. ATP + H2O <=> ADP + Orthophosphate (R00086, EC 3.6.1.15, 3.6.1.5, 3.6.1.-). Catalysed by adenosinetriphosphatase: ENTPD2 (102372224); apyrase: ENTPD1 (102373368), ENTPD3 (102373540), 102380815, ENTPD8 (102381055), 102381801; nucleoside-triphosphatase: NTPCR (102381737).
* ATP + 1-Acylglycerol <=> ADP + 1-Acyl-sn-glycerol 3-phosphate (R02757, EC 2.7.1.94). Catalysed by acylglycerol kinase: AGK (102369233).
* Links 1-Acylglycerol and Glycerol. 1-Acylglycerol + H2O <=> Glycerol + Fatty acid (R01351, EC 3.1.1.23). Catalysed by acylglycerol lipase: MGLL (102381532); abhydrolase domain-containing protein 16A: ABHD16A (102374375).
* Links Glycerol and D-Glyceraldehyde. Glycerol + NAD+ <=> D-Glyceraldehyde + NADH + H+ (R01036, EC 1.1.1.21). Catalysed by aldehyde reductase: 102372371, 102373549.
* Links D-Glyceraldehyde and D-Glycerate. D-Glyceraldehyde + NAD+ + H2O <=> D-Glycerate + NADH + H+ (R01752, EC 1.2.1.3). Catalysed by aldehyde dehydrogenase (NAD+): ALDH2, ALDH16A1, ALDH3A2; aldehyde dehydrogenase family 9 member A1: ALDH9A1; aldehyde dehydrogenase family 7 member A1: ALDH7A1.
* Links Glycerol and Triacylglycerol. Glycerol + Fatty acid <=> Triacylglycerol (R01350, EC 3.1.1.34). Catalysed by lipoprotein lipase: LPL (102368909).
* Links Triacylglycerol and 1,2-Diacyl-sn-glycerol. Triacylglycerol + H2O <=> 1,2-Diacyl-sn-glycerol + Fatty acid (R02250, EC 3.1.1.3). Catalysed by bile salt-stimulated lipase: CEL (102368057); pancreatic lipase-related protein 1: 102379327; patatin-like phospholipase domain-containing protein 2: 102378694, PNPLA2 (102381486); hepatic triacylglycerol lipase: LIPC (102371463); endothelial lipase: LIPG (102378969).
* 1,2-Diacyl-sn-glycerol <=> Phosphatidate. Phosphatidate + H2O <=> 1,2-Diacyl-sn-glycerol + Orthophosphate (R02239, EC 3.1.3.4). Catalysed by phospholipid phosphatase: PLPP3 (102371394), 102383543, PLPP2 (102384747), PLPP1 (102385252); phosphatidate phosphatase LPIN: LPIN1 (102369550), LPIN3 (102370366), LPIN2 (102376809); diacylglycerol diphosphate phosphatase / phosphatidate phosphatase: PLPP5 (102374889), PLPP4 (102382133).
* Phosphatidylserine <=> Phosphatidylethanolamine. Phosphatidylserine <=> Phosphatidylethanolamine + CO2 (R02055, EC 4.1.1.65). Catalysed by phosphatidylserine decarboxylase: PISD (102375268).
* Phosphatidylethanolamine <=> Phosphatidate. Phosphatidylethanolamine + H2O <=> Ethanolamine + Phosphatidate (R02051, EC 3.1.4.4). Catalysed by phospholipase D1/2: PLD1 (102371892); phospholipase D3/4: PLD4 (102373519), PLD3 (102374006), 102377759.
* Phosphatidate <=> CDP-diacylglycerol. CTP + Phosphatidate <=> Diphosphate + CDP-diacylglycerol (R01799, EC 2.7.7.41). Catalysed by phosphatidate cytidylyltransferase: 102368550, CDS2 (102373266).
* Phosphatidylcholine <=> Phosphatidate. Phosphatidylcholine + H2O <=> Phosphatidate + Choline (R01310, EC 3.1.4.4). Catalysed by phospholipase D1/2: PLD1; phospholipase D3/4: PLD4, PLD3, 102377759.
* Phosphatidate <=> 1-Acyl-sn-glycerol 3-phosphate. Phosphatidate + CoA <=> 1-Acyl-sn-glycerol 3-phosphate + Acyl-CoA (R02241, EC 2.3.1.51). Catalysed by lysophosphatidate acyltransferase: 102375237, AGPAT2 (102388531), AGPAT1 (106723013); lysocardiolipin and lysophospholipid acyltransferase: LCLAT1 (102373186); lysophospholipid acyltransferase 1/2: MBOAT2 (102373962), MBOAT1 (102387015); lysophosphatidic acid acyltransferase / lysophosphatidylinositol acyltransferase: AGPAT4 (102376780), AGPAT3 (102382938); lysophosphatidiate acyltransferase: AGPAT5 (102373894).
* 1,2-Diacyl-sn-glycerol <=> Phosphatidate. ATP + 1,2-Diacyl-sn-glycerol <=> ADP + Phosphatidate (R02240, EC 2.7.1.107). Catalysed by diacylglycerol kinase (ATP): DGKH (102372696), DGKQ (102372709), DGKI (102373002), DGKK (102375135), DGKA (102375818), DGKZ (102378224), 102379301, DGKD (102380784), DGKE (102384006), DGKB (102384207).
* Links Triacylglycerol and 1,2-Diacyl-sn-glycerol. Triacylglycerol + CoA <=> 1,2-Diacyl-sn-glycerol + Acyl-CoA (R02251, EC 2.3.1.20). Catalysed by diacylglycerol O-acyltransferase 1: DGAT1 (102375256); diacylglycerol O-acyltransferase 2: 102370139, DGAT2 (102371123); 2-acylglycerol O-acyltransferase 3: 112551244.
* Phosphatidylcholine <=> (9Z,12Z,15Z)-Octadecatrienoic acid. Phosphatidylcholine + H2O <=> 1-Acyl-sn-glycero-3-phosphocholine + (9Z,12Z,15Z)-Octadecatrienoic acid (R07859, EC 3.1.1.4). Catalysed by secretory phospholipase A2: 102368598, 102372245, 102373710, PLA2G1B (102374548), 102375479, 102375729, PLA2G12B (102375888), PLA2G3 (102382185), PLA2G10 (102383836), PLA2G12A (102388107); phospholipase B1, membrane-associated: PLB1 (102371440); cytosolic phospholipase A2: PLA2G4A (102368866), 102377714, 102383974, 102384716, 102384971, 102385224, 102385462, PLA2G4C (102385470), 102385707, 102385959, 102386211, 102386454, 102387013, 112548143; HRAS-like suppressor 3: 102368407, 102368654, 102371845, 102376076, 102382502.
* Phosphatidylcholine <=> (9Z,12Z,15Z)-Octadecatrienoic acid. Phosphatidylcholine + H2O <=> 2-Acyl-sn-glycero-3-phosphocholine + (9Z,12Z,15Z)-Octadecatrienoic acid (R07860, EC 3.1.1.32). Catalysed by HRAS-like suppressor 3: 102368407, 102368654, 102371845, 102376076, 102382502.
* Phosphatidylethanolamine <=> 1,2-Diacyl-sn-glycerol. Phosphatidylethanolamine + H2O <=> 1,2-Diacyl-sn-glycerol + Ethanolamine phosphate (R02052, EC 3.1.4.62). Catalysed by sphingomyelin synthase / ceramide phosphoethanolamine synthase / phosphatidylethanolamine phospholipase C: SGMS2 (102384963), SGMS1 (102386662); ceramide phosphoethanolamine synthase / phosphatidylethanolamine phospholipase C: SAMD8 (102380861).
* Phosphatidylethanolamine <=> Phosphatidyl-N-methylethanolamine. S-Adenosyl-L-methionine + Phosphatidylethanolamine <=> S-Adenosyl-L-homocysteine + Phosphatidyl-N-methylethanolamine (R02056, EC 2.1.1.17). Catalysed by phosphatidylethanolamine/phosphatidyl-N-methylethanolamine N-methyltransferase: PEMT (102369991).
* Phosphatidyl-N-methylethanolamine <=> Phosphatidyl-N-dimethylethanolamine. S-Adenosyl-L-methionine + Phosphatidyl-N-methylethanolamine <=> S-Adenosyl-L-homocysteine + Phosphatidyl-N-dimethylethanolamine (R03424, EC 2.1.1.71). Catalysed by phosphatidylethanolamine/phosphatidyl-N-methylethanolamine N-methyltransferase: PEMT.
* Phosphatidyl-N-dimethylethanolamine <=> Phosphatidylcholine. S-Adenosyl-L-methionine + Phosphatidyl-N-dimethylethanolamine <=> S-Adenosyl-L-homocysteine + Phosphatidylcholine (R01320, EC 2.1.1.71). Catalysed by phosphatidylethanolamine/phosphatidyl-N-methylethanolamine N-methyltransferase: PEMT.
* Phosphatidylethanolamine <=> 1,2-Diacyl-sn-glycerol. CDP-ethanolamine + 1,2-Diacyl-sn-glycerol <=> CMP + Phosphatidylethanolamine (R02057, EC 2.7.8.1). Catalysed by ethanolaminephosphotransferase: SELENOI (102381924), 102387428; choline/ethanolamine phosphotransferase: CEPT1 (102368380).
* Phosphatidylserine <=> Phosphatidylethanolamine. Phosphatidylethanolamine + L-Serine <=> Phosphatidylserine + Ethanolamine (R07376, EC 2.7.8.29). Catalysed by phosphatidylserine synthase 2: PTDSS2 (102384840).
* ADP <=> ATP. ATP + NDP <=> ADP + Nucleoside triphosphate (R00331, EC 2.7.4.6). Catalysed by nucleoside-diphosphate kinase: NME6 (102370344), 102374217, 102374469, NME3 (102378571), NME7 (102380186), 102388800; adenylate/nucleoside-diphosphate kinase: AK9 (106721938).
* L-Ornithine <=> L-Glutamate 5-semialdehyde. L-Ornithine + 2-Oxoglutarate <=> L-Glutamate 5-semialdehyde + L-Glutamate (R00667, EC 2.6.1.13). Catalysed by ornithine--oxo-acid transaminase: OAT (102382333).
* L-Glutamate 5-semialdehyde <=> L-Glutamyl 5-phosphate. L-Glutamate 5-semialdehyde + Orthophosphate + NADP+ <=> L-Glutamyl 5-phosphate + NADPH + H+ (R03313, EC 1.2.1.41). Catalysed by delta-1-pyrroline-5-carboxylate synthetase: ALDH18A1.
* L-Ornithine <=> Putrescine. L-Ornithine <=> Putrescine + CO2 (R00670, EC 4.1.1.17). Catalysed by ornithine decarboxylase: ODC1 (102388679).
* N-Methylputrescine <=> 1-Methylpyrrolinium. N-Methylputrescine + Oxygen + H+ <=> 1-Methylpyrrolinium + Hydrogen peroxide + Ammonia (R04027, EC 1.4.3.21). Catalysed by primary-amine oxidase: 102370307, 102370538, 102381970, 102386770.
* S-Adenosylmethioninamine + Putrescine <=> Spermidine. S-Adenosylmethioninamine + Putrescine <=> 5'-Methylthioadenosine + Spermidine (R01920, EC 2.5.1.16). Catalysed by spermidine synthase: SRM (102387988).
* sn-Glycerol 3-phosphate <=> Glycerone phosphate. sn-Glycerol 3-phosphate + NAD+ <=> Glycerone phosphate + NADH + H+ (R00842, EC 1.1.1.8). Catalysed by glycerol-3-phosphate dehydrogenase (NAD+): 102371629, GPD1L (102381741), GPD1 (102383307).
* sn-Glycerol 3-phosphate <=> Glycerone phosphate. sn-Glycerol 3-phosphate + FAD <=> Glycerone phosphate + FADH2 (R00848, EC 1.1.5.3). Catalysed by glycerol-3-phosphate dehydrogenase: GPD2 (102380394).
* sn-Glycerol 3-phosphate <=> 1-Acyl-sn-glycerol 3-phosphate. sn-Glycerol 3-phosphate + Acyl-CoA <=> 1-Acyl-sn-glycerol 3-phosphate + CoA (R00851, EC 2.3.1.15). Catalysed by glycerol-3-phosphate O-acyltransferase 1/2: GPAT2 (102368638), GPAM (102372298); glycerol-3-phosphate O-acyltransferase 3/4: GPAT4 (102368940), GPAT3 (102372783).
* D-Ribulose 5-phosphate <=> D-Xylulose 5-phosphate (R01529, EC 5.1.3.1). Catalysed by ribulose-phosphate 3-epimerase: RPE (102386920).
* 3,4-Dihydroxy-5-polyprenylbenzoate <=> 3-Methoxy-4-hydroxy-5-polyprenylbenzoate. 3,4-Dihydroxy-5-polyprenylbenzoate + S-Adenosyl-L-methionine <=> 3-Methoxy-4-hydroxy-5-polyprenylbenzoate + S-Adenosyl-L-homocysteine (R08771, EC 2.1.1.114). Catalysed by polyprenyldihydroxybenzoate methyltransferase / 3-demethylubiquinol 3-O-methyltransferase: COQ3 (102382553).
* 3-Methoxy-4-hydroxy-5-polyprenylbenzoate <=> 2-Polyprenyl-6-methoxyphenol. 3-Methoxy-4-hydroxy-5-polyprenylbenzoate <=> 2-Polyprenyl-6-methoxyphenol + CO2 (R08772, EC 4.1.1.130). Catalysed by 4-hydroxy-3-methoxy-5-polyprenylbenzoate decarboxylase: COQ4 (102371133).
* 2-Polyprenyl-6-methoxy-1,4-benzoquinone <=> 2-Polyprenyl-3-methyl-6-methoxy-1,4-benzoquinone. 2-Polyprenyl-6-methoxy-1,4-benzoquinone + S-Adenosyl-L-methionine <=> 2-Polyprenyl-3-methyl-6-methoxy-1,4-benzoquinone + S-Adenosyl-L-homocysteine (R08774). Catalysed by 2-methoxy-6-polyprenyl-1,4-benzoquinol methylase: COQ5.
* 2-Polyprenyl-3-methyl-6-methoxy-1,4-benzoquinone <=> 2-Polyprenyl-3-methyl-5-hydroxy-6-methoxy-1,4-benzoquinone. 2-Polyprenyl-3-methyl-6-methoxy-1,4-benzoquinone + Reduced acceptor + Oxygen <=> 2-Polyprenyl-3-methyl-5-hydroxy-6-methoxy-1,4-benzoquinone + Acceptor + H2O (R08775, EC 1.14.13.-). Catalysed by 3-demethoxyubiquinol 3-hydroxylase: COQ7.
* 2-Polyprenyl-3-methyl-5-hydroxy-6-methoxy-1,4-benzoquinone <=> Ubiquinone. 2-Polyprenyl-3-methyl-5-hydroxy-6-methoxy-1,4-benzoquinone + S-Adenosyl-L-methionine <=> Ubiquinone + S-Adenosyl-L-homocysteine (R08781, EC 2.1.1.64). Catalysed by polyprenyldihydroxybenzoate methyltransferase / 3-demethylubiquinol 3-O-methyltransferase: COQ3.
* 2-Polyprenyl-3-methyl-6-methoxy-1,4-benzoquinone <=> 2-Polyprenyl-3-methyl-5-hydroxy-6-methoxy-1,4-benzoquinone. 2-Polyprenyl-3-methyl-6-methoxy-1,4-benzoquinone + NADH + Oxygen <=> 2-Polyprenyl-3-methyl-5-hydroxy-6-methoxy-1,4-benzoquinone + NAD+ + H2O (R13408, EC 1.14.13.253). Catalysed by 3-demethoxyubiquinone 3-hydroxylase (NADH): COQ7.
* D-Fructose 6-phosphate <=> D-Fructose 1,6-bisphosphate. ATP + D-Fructose 6-phosphate <=> ADP + D-Fructose 1,6-bisphosphate (R00756, EC 2.7.1.11). Catalysed by 6-phosphofructokinase 1: PFKM (102372324), PFKP (102372557), PFKL (102381752).
* D-Fructose 1,6-bisphosphate <=> Glycerone phosphate + D-Glyceraldehyde 3-phosphate (R01068, EC 4.1.2.13). Catalysed by fructose-bisphosphate aldolase, class I: ALDOC (102370183), ALDOA (102376922), ALDOB (102388808).
* D-Glyceraldehyde 3-phosphate <=> Glycerone phosphate (R01015, EC 5.3.1.1). Catalysed by triosephosphate isomerase (TIM): TPI1 (102376001).
* D-Glyceraldehyde 3-phosphate <=> 3-Phospho-D-glyceroyl phosphate. D-Glyceraldehyde 3-phosphate + Orthophosphate + NAD+ <=> 3-Phospho-D-glyceroyl phosphate + NADH + H+ (R01061, EC 1.2.1.12). Catalysed by glyceraldehyde 3-phosphate dehydrogenase (phosphorylating): GAPDH (102388535); glyceraldehyde-3-phosphate dehydrogenase (phosphorylating), spermatogenic: GAPDHS (102387991).
* D-Glyceraldehyde 3-phosphate + D-Fructose 6-phosphate <=> D-Erythrose 4-phosphate + D-Xylulose 5-phosphate. D-Fructose 6-phosphate + D-Glyceraldehyde 3-phosphate <=> D-Erythrose 4-phosphate + D-Xylulose 5-phosphate (R01067, EC 2.2.1.1). Catalysed by transketolase: TKT (102370769).
* D-Glyceraldehyde 3-phosphate + Sedoheptulose 7-phosphate <=> D-Xylulose 5-phosphate + D-Ribose 5-phosphate. Sedoheptulose 7-phosphate + D-Glyceraldehyde 3-phosphate <=> D-Ribose 5-phosphate + D-Xylulose 5-phosphate (R01641, EC 2.2.1.1). Catalysed by transketolase: TKT.
* D-Ribose 5-phosphate <=> 5-Phospho-alpha-D-ribose 1-diphosphate. ATP + D-Ribose 5-phosphate <=> AMP + 5-Phospho-alpha-D-ribose 1-diphosphate (R01049, EC 2.7.6.1). Catalysed by ribose-phosphate pyrophosphokinase: PRPS2 (102375855).
* D-Ribose 5-phosphate <=> D-Ribulose 5-phosphate (R01056, EC 5.3.1.6). Catalysed by ribose 5-phosphate isomerase A: RPIA (102370940).
* D-Glyceraldehyde 3-phosphate + Sedoheptulose 7-phosphate <=> D-Erythrose 4-phosphate + D-Fructose 6-phosphate. Sedoheptulose 7-phosphate + D-Glyceraldehyde 3-phosphate <=> D-Erythrose 4-phosphate + D-Fructose 6-phosphate (R08575, EC 2.2.1.2). Catalysed by transaldolase: TALDO1 (102383604).
* D-Fructose 6-phosphate <=> D-Fructose 1,6-bisphosphate. D-Fructose 1,6-bisphosphate + H2O <=> D-Fructose 6-phosphate + Orthophosphate (R00762, EC 3.1.3.11). Catalysed by fructose-1,6-bisphosphatase I: 102383341, 102383601.
* L-2-Aminoadipate <=> 2-Oxoadipate. L-2-Aminoadipate + 2-Oxoglutarate <=> 2-Oxoadipate + L-Glutamate (R01939, EC 2.6.1.39). Catalysed by kynurenine/2-aminoadipate aminotransferase: 102384291.
* 2-Oxoadipate <=> Glutaryl-CoA. 2-Oxoadipate + CoA + NAD+ <=> Glutaryl-CoA + CO2 + NADH + H+ (R01933, EC 1.2.1.-). Catalysed by dihydrolipoyl dehydrogenase: DLD; 2-oxoglutarate dehydrogenase E2 component (dihydrolipoamide succinyltransferase): DLST; 2-oxoadipate dehydrogenase E1 component: DHTKD1 (102376609).
* Glutaryl-CoA <=> Crotonoyl-CoA. Glutaryl-CoA + Electron-transferring flavoprotein <=> Crotonoyl-CoA + Reduced electron-transferring flavoprotein + CO2 (R02488, EC 1.3.8.6). Catalysed by glutaryl-CoA dehydrogenase: GCDH (102379519).
* L-2-Aminoadipate 6-semialdehyde <=> N6-(L-1,3-Dicarboxypropyl)-L-lysine. N6-(L-1,3-Dicarboxypropyl)-L-lysine + NAD+ + H2O <=> L-Glutamate + L-2-Aminoadipate 6-semialdehyde + NADH + H+ (R02313, EC 1.5.1.9). Catalysed by alpha-aminoadipic semialdehyde synthase: AASS (102376316).
